One subsystem of B_wexlerae (DriesClose/Validation-PaRMMoSaHN), a genome-scale metabolic model of an organism or community that the file does not name: 4 reactions and 3 genes.

1. N6-(1,2-dicarboxyethyl)AMP AMP-lyase (fumarate-forming), EC 4.3.2.2
   Adenylosuccinate <=> AMP + Fumarate  (cytosol)
   Genes: KMAKEL_15300

2. 1-(5'-Phosphoribosyl)-5-amino-4-(N-succinocarboxamide)-imidazole AMP-lyase, EC 4.3.2.2
   SAICAR <=> H+ + Fumarate + AICAR  (cytosol)
   Genes: KMAKEL_15300

3. NCAIR synthetase and NCAIR mutase
   ATP + H2CO3 + AIR => Phosphate + H+ + ADP + 5'-Phosphoribosyl-4-carboxy-5-aminoimidazole  (cytosol)
   Genes: KMAKEL_02330

4. 1-(5-Phosphoribosyl)-5-amino-4-carboxyimidazole:L-aspartate ligase (ADP-forming), EC 6.3.2.6
   ATP + L-Aspartate + 5'-Phosphoribosyl-4-carboxy-5-aminoimidazole => Phosphate + H+ + ADP + SAICAR  (cytosol)
   Genes: KMAKEL_20465

Subsystem: IMPSYN-HIGH-HCO3